A KEGG organism pathway
Organism: Gluconobacter oxydans DSM 3504 (Prokaryotes > Bacteria > Alphaproteobacteria > Gluconobacter)
Genes are placed on KEGG's reference pathway by orthology. The organism may not use every step.

[Reaction sequence 1]
1) L-Glutamate => N-Acetyl-L-glutamate. Acetyl-CoA + L-Glutamate <=> CoA + N-Acetyl-L-glutamate (R00259, EC 2.3.1.1). Catalysed by glutamate N-acetyltransferase / amino-acid N-acetyltransferase: argJ (GLS_c17920).
2) N-Acetyl-L-glutamate => N-Acetyl-L-glutamate 5-phosphate. ATP + N-Acetyl-L-glutamate <=> ADP + N-Acetyl-L-glutamate 5-phosphate (R02649, EC 2.7.2.8). Catalysed by acetylglutamate kinase: argB (GLS_c19470).
3) N-Acetyl-L-glutamate 5-phosphate => N-Acetyl-L-glutamate 5-semialdehyde. N-Acetyl-L-glutamate 5-semialdehyde + Orthophosphate + NADP+ <=> N-Acetyl-L-glutamate 5-phosphate + NADPH + H+ (R03443, EC 1.2.1.38). Catalysed by N-acetyl-gamma-glutamyl-phosphate reductase: argC (GLS_c15600).
4) N-Acetyl-L-glutamate 5-semialdehyde => N-Acetylornithine. N-Acetylornithine + 2-Oxoglutarate <=> N-Acetyl-L-glutamate 5-semialdehyde + L-Glutamate (R02283, EC 2.6.1.11). Catalysed by acetylornithine/N-succinyldiaminopimelate aminotransferase: argD (GLS_c13240).
5) N-Acetylornithine <=> L-Ornithine. N-Acetylornithine + L-Glutamate <=> L-Ornithine + N-Acetyl-L-glutamate (R02282, EC 2.3.1.35). Catalysed by glutamate N-acetyltransferase / amino-acid N-acetyltransferase: argJ.

[Reaction sequence 2]
1) Carbamoyl phosphate + L-Ornithine => L-Citrulline. Carbamoyl phosphate + L-Ornithine <=> Orthophosphate + L-Citrulline (R01398, EC 2.1.3.3). Catalysed by ornithine carbamoyltransferase: argF (GLS_c13230).
2) L-Citrulline + L-Aspartate => N-(L-Arginino)succinate. ATP + L-Citrulline + L-Aspartate <=> AMP + Diphosphate + N-(L-Arginino)succinate (R01954, EC 6.3.4.5). Catalysed by argininosuccinate synthase: argG (GLS_c02770).
3) N-(L-Arginino)succinate => L-Arginine + Fumarate. N-(L-Arginino)succinate <=> Fumarate + L-Arginine (R01086, EC 4.3.2.1). Catalysed by argininosuccinate lyase: argH (GLS_c20690).

[Reaction sequence 3 (genes listed for only part of it)]
1) Ammonia => L-Glutamine. ATP + L-Glutamate + Ammonia <=> ADP + Orthophosphate + L-Glutamine (R00253, EC 6.3.1.2). Catalysed by glutamine synthetase: glnA (GLS_c11700).
2) L-Glutamine => Carbamoyl phosphate. 2 ATP + L-Glutamine + HCO3- + H2O <=> 2 ADP + Orthophosphate + L-Glutamate + Carbamoyl phosphate (R00575, EC 6.3.5.5). Catalysed by carbamoyl-phosphate synthase large subunit: carB (GLS_c03440); carbamoyl-phosphate synthase small subunit: carA (GLS_c03430).
3) Carbamoyl phosphate => L-Citrulline. Reaction R01398 (argF), as in step 1 of reaction sequence 2.
4) L-Citrulline => N-(L-Arginino)succinate. Reaction R01954 (argG), as in step 2 of reaction sequence 2.
5) N-(L-Arginino)succinate => L-Arginine. Reaction R01086 (argH), as in step 3 of reaction sequence 2.
6) L-Arginine => CO2 + Ammonia. Reaction R13308. No gene is listed for this step.

[Further reactions]
L-Arginine => L-Ornithine + Urea. L-Arginine + H2O <=> L-Ornithine + Urea (R00551, EC 3.5.3.1). Catalysed by arginase: arcA (GLS_c16240).
L-Glutamine => Ammonia. L-Glutamine + H2O <=> L-Glutamate + Ammonia (R00256, EC 3.5.1.2, 6.3.5.5). Catalysed by glutaminase: glsA (GLS_c21770); carbamoyl-phosphate synthase large subunit: carB; carbamoyl-phosphate synthase small subunit: carA; phosphoribosylformylglycinamidine synthase subunit PurQ / glutaminase: purQ (GLS_c24460).
Urea => Ammonia + HCO3-. Urea + 2 H2O <=> HCO3- + 2 Ammonia (R13420, EC 3.5.1.5). Catalysed by urease subunit alpha: ureC (GLS_c16190); urease subunit beta: ureB (GLS_c16180); urease subunit gamma: ureA (GLS_c16170).
2-Oxoglutarate => L-Glutamate. L-Aspartate + 2-Oxoglutarate <=> Oxaloacetate + L-Glutamate (R00355, EC 2.6.1.1). Catalysed by aspartate aminotransferase: aatA1 (GLS_c02150), aatA2 (GLS_c02160).

The pathway described above: Arginine biosynthesis - Gluconobacter oxydans DSM 3504
KEGG pathway goy00220
Class: Metabolism > Amino acid metabolism

[Modules complete in this genome]
Ornithine biosynthesis, glutamate => ornithine (M00028)
Arginine biosynthesis, ornithine => arginine (M00844)
